Exchange and demand reactions in an organism or community that the file does not name
Subsystem of bg11-EX_photon_e:127.48-control_30Context_Model (extrevaro/e-merlin), a genome-scale metabolic model of an organism or community that the file does not name. It holds 19 reactions.

Boundary reactions, extracellular space, enters the system: Light.
Boundary reactions, extracellular space, both ways: Calcium; Co2+; H+; H2O; O2; CO2; Nitrate; Potassium; Sulfate; Phosphate; Molybdate; Iron (Fe3+); Fe2+; Sodium; Manganese; Magnesium; Copper; Zinc.